EMBL GEMs Arsenophonus endosymbiont str Hangzhou of Nilaparvata lugens: Reactions with no subsystem
Organism: Arsenophonus endosymbiont str Hangzhou of Nilaparvata lugens
16 reactions and 12 genes.

reaction | equation | compartment | EC | gene rule | PMID
Alcohol dehydrogenase (propanol) | Nicotinamide adenine dinucleotide + 1-Propanol ⇌ H+ + Nicotinamide adenine dinucleotide - reduced + Propanal | cytosol | 1.1.1.202 | WP_052044947.1 | -
Oxygen Independent coproporphyrinogen-III oxidase | 2 S-Adenosyl-L-methionine + Coproporphyrinogen III + 2 Nicotinamide adenine dinucleotide phosphate - reduced + 2 Ferredoxin (oxidized form 4:2) → 2 CO2 + 2 5'-Deoxyadenosine + 2 H+ + 2 L-Methionine + 2 Nicotinamide adenine dinucleotide phosphate + Protoporphyrinogen IX + 2 Ferredoxin (reduced form 4:2) | cytosol | - | WP_032116005.1 | -
Biomass reaction | 0.000215957 10-Formyltetrahydrofolate + 0.497466 L-Alanine + 0.000215957 S-Adenosyl-L-methionine + 0.286451 L-Arginine + 0.233442 L-Asparagine + 0.233442 L-Aspartate + 52.4155 ATP + 0.00504062 Calcium + 0.00504062 Chloride + 0.000557809 Coenzyme A + 9.68419e-05 Co2+ + 0.129292 CTP + 0.000686609 Cu2+ + 0.0886878 L-Cysteine + 0.0253397 DATP + 0.0261638 DCTP + 0.0261638 DGTP + 0.0253397 DTTP + 0.000215957 Flavin adenine dinucleotide oxidized + 0.00650293 Fe2+ + 0.00756142 Fe3+ + 0.254849 L-Glutamine + 0.254849 L-Glutamate + 0.59329 Glycine + 0.208303 GTP + 47.0666 H2O + 0.0917461 L-Histidine + 0.281354 L-Isoleucine + 0.189029 Potassium + 0.436303 L-Leucine + 0.332324 L-Lysine + 0.148832 L-Methionine + 0.00840103 Magnesium + 0.000215957 5,10-Methylenetetrahydrofolate + 0.000669178 Mn2+ + 9.68419e-05 Menaquinol 8 + 0.00177318 Nicotinamide adenine dinucleotide + 0.000432883 Nicotinamide adenine dinucleotide phosphate + 0.179414 L-Phenylalanine + 0.214074 L-Proline + 0.000215957 Pyridoxal 5'-phosphate + 0.000215957 Riboflavin + 0.208977 L-Serine + 0.004201 Sulfate + 0.000215957 5,6,7,8-Tetrahydrofolate + 0.000215957 Thiamine diphosphate + 0.245675 L-Threonine + 0.0550478 L-Tryptophan + 0.133541 L-Tyrosine + 0.0968419 Undecaprenyl-diphospho-N-acetylmuramoyl-(N-acetylglucosamine)-L-ala-D-glu-meso-2,6-diaminopimeloyl-D-ala-D-ala + 0.139553 UTP + 0.409798 L-Valine + 0.000330231 Zinc → 52.2462 ADP + 52.2462 H+ + 52.242 Phosphate + 0.749462 Diphosphate | cytosol | - | - | -
Cystathionine b synthase | L-Homocysteine + L-Serine → H2O + L Cystathionine | cytosol | - | WP_032116109.1 | -
Cystathionine g lyase | H2O + L Cystathionine → 2-Oxobutanoate + L-Cysteine + Ammonium | cytosol | - | - | -
SCYSSL | 2 Reduced glutathione + S-Sulfo-L-cysteine ⇌ L-Cysteine + Oxidized glutathione + H+ + Sulfite | cytosol | - | - | -
NAD(P)H-flavin oxidoreductase | Reduced FMN + Nicotinamide adenine dinucleotide phosphate → FMN + H+ + Nicotinamide adenine dinucleotide phosphate - reduced | cytosol | 1.5.1.39 | WP_032114721.1 | -
Flavodoxin reductase (NADPH) | H+ + Nicotinamide adenine dinucleotide phosphate - reduced + Flavodoxin (oxidized) - obsolete → Nicotinamide adenine dinucleotide phosphate + Flavodoxin (reduced) - obsolete | cytosol | 1.19.1.1, 1.19.1. | (WP_032115281.1 and WP_032116022.1) or (WP_032116022.1 and WP_032116242.1) | -
Glutaredoxin reductase | Glutaredoxin (oxidized) + 2 Reduced glutathione → Glutaredoxin (reduced) + Oxidized glutathione | cytosol | 1.8.4.2 | WP_032114933.1 or WP_032116303.1 | -
Acetohydroxy acid isomeroreductase | (S)-2-Acetolactate + H+ + Nicotinamide adenine dinucleotide phosphate - reduced → (R)-2,3-Dihydroxy-3-methylbutanoate + Nicotinamide adenine dinucleotide phosphate | cytosol | 1.1.1.86 | WP_032114318.1 | -
3-ketoacyl-CoA thiolase | 3-Oxohexanoyl-CoA + Coenzyme A → Acetyl-CoA + Butanoyl-CoA | cytosol | 2.3.1.9 | WP_032114712.1 or WP_032116187.1 | -
3-ketoacyl-CoA thiolase | 3-Oxooctanoyl-CoA + Coenzyme A → Acetyl-CoA + Hexanoyl-CoA (n-C6:0CoA) | cytosol | 2.3.1.9 | WP_032114712.1 or WP_032116187.1 | -
3-ketoacyl-CoA thiolase | 3-Oxodecanoyl-CoA + Coenzyme A → Acetyl-CoA + Octanoyl-CoA (n-C8:0CoA) | cytosol | 2.3.1.9 | WP_032114712.1 or WP_032116187.1 | -
3-ketoacyl-CoA thiolase | 3-Oxododecanoyl-CoA + Coenzyme A → Acetyl-CoA + Decanoyl-CoA (n-C10:0CoA) | cytosol | 2.3.1.9 | WP_032114712.1 or WP_032116187.1 | -
3-ketoacyl-CoA thiolase | 3-Oxotetradecanoyl-CoA + Coenzyme A → Acetyl-CoA + Dodecanoyl-CoA (n-C12:0CoA) | cytosol | 2.3.1.9 | WP_032114712.1 or WP_032116187.1 | -
3-ketoacyl-CoA thiolase | 3-Oxohexadecanoyl-CoA + Coenzyme A → Acetyl-CoA + Tetradecanoyl-CoA (n-C14:0CoA) | cytosol | 2.3.1.9 | WP_032114712.1 or WP_032116187.1 | -

Genes: WP_052044947.1, WP_032116005.1, WP_032116109.1, WP_032114721.1, WP_032115281.1, WP_032116022.1, WP_032116242.1, WP_032114933.1, WP_032116303.1, WP_032114318.1, WP_032114712.1, WP_032116187.1